Pathway: Chlorocyclohexane and chlorobenzene degradation - Sphingobium sp. YG1
KEGG pathway spyg00361
Organism: Sphingobium sp. YG1 (Prokaryotes > Bacteria > Alphaproteobacteria > Sphingobium)
Genes are placed on KEGG's reference pathway by orthology. The organism may not use every step.
Class: Metabolism > Xenobiotics biodegradation and metabolism

## Reactions
Chloranil => Tetrachlorohydroquinone. Tetrachlorohydroquinone + NAD+ <=> Chloranil + NADH + H+ (R11585, EC 1.1.1.404). Catalysed by tetrachlorobenzoquinone reductase: YGS_C1P1167.
2,5-Dichloro-carboxymethylenebut-2-en-4-olide => 2,5-Dichloro-4-oxohex-2-enedioate. 2,5-Dichloro-carboxymethylenebut-2-en-4-olide + H2O <=> 2,5-Dichloro-4-oxohex-2-enedioate (R06835, EC 3.1.1.45). Catalysed by carboxymethylenebutenolidase: YGS_C1P2611, YGS_C1P2865.
Chloroacetic acid => Glycolate. Chloroacetic acid + H2O <=> Glycolate + Hydrochloric acid (R05287, EC 3.8.1.2). Catalysed by 2-haloacid dehalogenase: YGS_C2P0019, YGS_C2P0340.
cis-2-Chloro-4-carboxymethylenebut-2-en-1,4-olide => 2-Chloromaleylacetate. cis-2-Chloro-4-carboxymethylenebut-2-en-1,4-olide + H2O <=> 2-Chloromaleylacetate (R05511, EC 3.1.1.45). Catalysed by carboxymethylenebutenolidase: YGS_C1P2611, YGS_C1P2865.
trans-4-Carboxymethylenebut-2-en-4-olide => 2-Maleylacetate. trans-4-Carboxymethylenebut-2-en-4-olide + H2O <=> 2-Maleylacetate (R06838, EC 3.1.1.45). Catalysed by carboxymethylenebutenolidase: YGS_C1P2611, YGS_C1P2865.
2,4-Dichlorophenoxyacetate => 2,4-Dichlorophenol. 2,4-Dichlorophenoxyacetate + 2-Oxoglutarate + Oxygen <=> 2,4-Dichlorophenol + Glyoxylate + Succinate + CO2 (R05419, EC 1.14.11.-). Catalysed by 2,4-dichlorophenoxyacetate dioxygenase: YGS_C2P1328.
4-Chlorophenoxyacetate => 4-Chlorophenol. 4-Chlorophenoxyacetate + 2-Oxoglutarate + Oxygen <=> 4-Chlorophenol + Glyoxylate + Succinate + CO2 (R05493, EC 1.14.11.-). Catalysed by 2,4-dichlorophenoxyacetate dioxygenase: YGS_C2P1328.
cis-4-Carboxymethylenebut-2-en-4-olide => 2-Maleylacetate. cis-4-Carboxymethylenebut-2-en-4-olide + H2O <=> 2-Maleylacetate (R03893, EC 3.1.1.45). Catalysed by carboxymethylenebutenolidase: YGS_C1P2611, YGS_C1P2865.
Protoanemonin => cis-Acetylacrylate. Protoanemonin + H2O <=> cis-Acetylacrylate (R05510, EC 3.1.1.45). Catalysed by carboxymethylenebutenolidase: YGS_C1P2611, YGS_C1P2865.
2,3,5-Trichlorodienelactone => 2,3,5-Trichloromaleylacetate. 2,3,5-Trichlorodienelactone + H2O <=> 2,3,5-Trichloromaleylacetate (R09136, EC 3.1.1.45). Catalysed by carboxymethylenebutenolidase: YGS_C1P2611, YGS_C1P2865.
